Reactions with no subsystem in an organism or community that the file does not name (part 2 of 3)
Subsystem of Core_model_1_0_0_alpha (Subasree514/Flux_Simulations), a genome-scale metabolic model of an organism or community that the file does not name. It holds 549 reactions.

168. RXN-9539:3-oxoacyl-[acyl-carrier protein] synthase (RXN_9539_p), EC 2.3.1.41
   MALONYL_ACP + Myristoyl_ACPs => 3 oxo palmitoyl ACPs + ACP + CARBON-DIOXIDE  (compartment p)

169. RXN-9540:3-oxoacyl-[acyl-carrier protein] reductase (RXN_9540_p), EC 1.1.1.100
   3 oxo palmitoyl ACPs + NADPH + H+ => NADP + R 3 Hydroxypalmitoyl ACPs  (compartment p)

170. 4.2.1.61-RXN:a 3-hydroxypalmitoyl-[acyl-carrier protein] dehydratase (4.2.1.61_RXN_p)
   R 3 Hydroxypalmitoyl ACPs => 2 Hexadecenoyl ACPs + H2O  (compartment p)

171. RXN-9663:Enoyl-[acyl-carrier protein] reductase (NADPH, B-specific) (RXN_9663_p), EC 1.3.1.9
   2 Hexadecenoyl ACPs + NADH + H+ => NAD + Palmitoyl_ACPs  (compartment p)

172. RXN-9549:NIL (RXN_9549_p), EC 3.1.2.14
   Palmitoyl_ACPs + H2O => ACP + Palmitate + H+  (compartment p)

173. RXN-9623: (RXN_9623_p)
   ATP + CO-A + Palmitate => AMP + PPi + PALMITYL_COA  (compartment p)

174. RXN-9632:3-ketoacyl-[acp] synthase (RXN_9632_p), EC 2.3.1.41
   MALONYL_ACP + Palmitoyl_ACPs => 3-oxo-stearoyl-ACPs + ACP + CARBON-DIOXIDE  (compartment p)

175. RXN-9633:3-oxoacyl-[acyl-carrier-protein] reductase (RXN_9633_p), EC 1.1.1.100
   3-oxo-stearoyl-ACPs + NADPH + H+ => NADP + R-3-hydroxystearoyl-ACPs  (compartment p)

176. RXN-9634:3-hydroxyacyl-[acyl-carrier-protein] dehydratase (RXN_9634_p), EC 4.2.1.59
   R-3-hydroxystearoyl-ACPs => Octadec-2-enoyl-ACPs + H2O  (compartment p)

177. RXN-9635:Octadec-2-enoyl-ACP reductase [NADH] (RXN_9635_p), EC 1.3.1.9
   NADH + Octadec-2-enoyl-ACPs + H+ => NAD + Stearoyl-ACPs  (compartment p)

178. RXN1G-368:3-ketoacyl-[acp] synthase (RXN1G_368_p), EC 2.3.1.41
   MALONYL-COA + H+ + Stearoyl-ACPs => 3-oxo-arachidoyl-ACPs + CARBON-DIOXIDE + CO-A  (compartment p)

179. RXN1G-349:3-oxoacyl-[acyl-carrier-protein] reductase (RXN1G_349_p), EC 1.1.1.100
   3-oxo-arachidoyl-ACPs + NADPH + H+ => NADP + R-3-hydroxyarachidoyl-ACPs  (compartment p)

180. RXN1G-320:3-hydroxyacyl-[acyl-carrier-protein] dehydratase (RXN1G_320_p), EC 4.2.1.59
   R-3-hydroxyarachidoyl-ACPs => H2O + trans-delta2-arachidoyl-ACPs  (compartment p)

181. RXN1G-395:Trans-delta-2-arachidoyl ACP reductase [NADH] (RXN1G_395_p), EC 1.3.1.9
   NADH + H+ + trans-delta2-arachidoyl-ACPs => Arachidoyl-ACPs + NAD  (compartment p)

182. Arachidoyl-ACP desaturase (Arachidoyl_ACP_desaturase_p)
   Arachidoyl-ACPs + OXYGEN-MOLECULE + 2 H+ + 2 Reduced_ferredoxins => Eicosenoyl-ACP + 2 Oxidized_ferredoxins + 2 H2O  (compartment p)

183. gadoleic acid biosynthesis (gadoleic_acid_biosynthesis_p), EC 3.1.2.14
   Eicosenoyl-ACP + H2O => ACP + (9Z)-icos-9-enoate + H+  (compartment p)

184. 1.18.1.2-RXN:Ferredoxin--NADP(+) reductase (1.18.1.2_RXN_p)
   NADP + H+ + 2 Reduced_ferredoxins <=> NADPH + 2 Oxidized_ferredoxins  (compartment p)

185. RXN490-3650:NIL (RXN490_3650_p), EC 1.97.1.-
   Oxidized_ferredoxins + Photon + Plastocyanin_Reduced => Oxidized_Plastocyanins + Reduced_ferredoxins  (compartment p)

186. FERREDOXIN--NITRITE-REDUCTASE-RXN:Ferredoxin--nitrite reductase (FERREDOXIN_NITRITE_REDUCTASE_RXN_p), EC 1.7.7.1
   Nitrite + 8 H+ + 6 Reduced_ferredoxins => NH3 + 6 Oxidized_ferredoxins + 2 H2O  (compartment p)

187. Ferredoxin_Plastoquinone_Reductase_p
   PLASTOQUINONE + 2 H+ + 2 Reduced_ferredoxins => 2 Oxidized_ferredoxins + PLASTOQUINOL_1  (compartment p)

188. Plastoquinol_Oxidase_p
   OXYGEN-MOLECULE + 2 PLASTOQUINOL_1 => 2 PLASTOQUINONE + 2 H2O  (compartment p)

189. GLUTAMATE-SYNTHASE-FERREDOXIN-RXN:Glutamate synthase (ferredoxin) (GLUTAMATE_SYNTHASE_FERREDOXIN_RXN_p), EC 1.4.7.1
   2-KETOGLUTARATE + L-Glutamine + 2 H+ + 2 Reduced_ferredoxins => 2 L-Glutamate + 2 Oxidized_ferredoxins  (compartment p)

190. GLUTAMATE-N-ACETYLTRANSFERASE-RXN:Glutamate N-acetyltransferase (GLUTAMATE_N_ACETYLTRANSFERASE_RXN_p), EC 2.3.1.35
   L-Glutamate + N-ALPHA-ACETYLORNITHINE => ACETYL-GLU + L-ORNITHINE  (compartment p)

191. ACETYLGLUTKIN-RXN:Acetylglutamate kinase (ACETYLGLUTKIN_RXN_p), EC 2.7.2.8
   ACETYL-GLU + ATP => ADP + N-ACETYL-GLUTAMYL-P  (compartment p)

192. N-ACETYLGLUTPREDUCT-RXN:N-acetyl-γ-glutamyl-phosphate reductase (N_ACETYLGLUTPREDUCT_RXN_p), EC 1.2.1.38
   NADPH + N-ACETYL-GLUTAMYL-P + H+ => N-acetyl-L-glutamate 5-semialdehyde + NADP + Pi  (compartment p)

193. ORNCARBAMTRANSFER-RXN:Ornithine carbamoyltransferase (ORNCARBAMTRANSFER_RXN_p), EC 2.1.3.3
   CARBAMOYL-P + L-ORNITHINE <=> L-CITRULLINE + H+ + Pi  (compartment p)

194. ARGSUCCINSYN-RXN:argininosuccinate synthetase (ARGSUCCINSYN_RXN_p), EC 6.3.4.5
   ATP + L-ASPARTATE + L-CITRULLINE => AMP + L-ARGININO-SUCCINATE + PPi + H+  (compartment p)

195. ARGSUCCINLYA-RXN:Argininosuccinate lyase (ARGSUCCINLYA_RXN_p), EC 4.3.2.1
   L-ARGININO-SUCCINATE => L-Arginine + Fumarate  (compartment p)

196. GLUTAMINESYN-RXN:Glutamate--ammonia ligase (GLUTAMINESYN_RXN_p), EC 6.3.1.2
   NH3 + ATP + L-Glutamate => ADP + L-Glutamine + H+ + Pi  (compartment p)

197. CTPSYN-RXN:CTP synthetase (CTPSYN_RXN_p), EC 6.3.4.2
   ATP + L-Glutamine + UTP + H2O => ADP + CTP + L-Glutamate + 2 H+ + Pi  (compartment p)

198. CDPDIGLYSYN-RXN:phosphatidate cytidylyltransferase (CDPDIGLYSYN_RXN_p), EC 2.7.7.41
   CTP + L-PHOSPHATIDATE + H+ => CDPDIACYLGLYCEROL + PPi  (compartment p)

199. PHOSPHAGLYPSYN-RXN:Phosphatidylglycerol phosphate synthase (PHOSPHAGLYPSYN_RXN_p), EC 2.7.8.5
   CDPDIACYLGLYCEROL + GLYCEROL-3P => CMP + L-1-PHOSPHATIDYL-GLYCEROL-P + H+  (compartment p)

200. PGPPHOSPHA-RXN:Phosphatidylglycerophosphate phosphatase (PGPPHOSPHA_RXN_p), EC 3.1.3.27
   L-1-PHOSPHATIDYL-GLYCEROL-P + H+ + H2O => L-1-PHOSPHATIDYL-GLYCEROL + Pi  (compartment p)

201. PHOSPHOLIPASE-A-RXN:Phospholipase (PHOSPHOLIPASE_A_RXN_p), EC 3.1.1.4
   L-1-PHOSPHATIDYL-GLYCEROL + H2O => Fatty-Acids + 2 H+ + Lysophosphatidylglycerols  (compartment p)

202. CDPKIN-RXN:NIL (CDPKIN_RXN_p), EC 2.7.4.6
   ADP + CTP <=> ATP + CDP  (compartment p)

203. CDPREDUCT-RXN:NIL (CDPREDUCT_RXN_p), EC 1.17.4.1
   CDP + Reduced thioredoxin => dCDP + Oxidized thioredoxin + H2O  (compartment p)

204. DCDPKIN-RXN:NIL (DCDPKIN_RXN_p), EC 2.7.4.6
   ATP + dCDP => ADP + dCTP  (compartment p)

205. Apyrase (RXN_14216_p)
   dCTP + H2O => dCDP + H+ + Pi  (compartment p)

206. THIOREDOXIN-REDUCT-NADPH-RXN:Thioredoxin reductase (NADPH) (THIOREDOXIN_REDUCT_NADPH_RXN_p), EC 1.8.1.9
   NADPH + Oxidized thioredoxin + H+ => NADP + Reduced thioredoxin  (compartment p)

207. ADPREDUCT-RXN:NIL (ADPREDUCT_RXN_p), EC 1.17.4.1
   ADP + Reduced thioredoxin => dADP + Oxidized thioredoxin + H2O  (compartment p)

208. DADPKIN-RXN:NIL (DADPKIN_RXN_p), EC 2.7.4.6
   ATP + dADP => ADP + dATP  (compartment p)

209. Apyrase (RXN_14214_p)
   dATP + H2O => dADP + H+ + Pi  (compartment p)

210. GDPREDUCT-RXN:NIL (GDPREDUCT_RXN_p), EC 1.17.4.1
   GDP + Reduced thioredoxin => dGDP + Oxidized thioredoxin + H2O  (compartment p)

211. DGDPKIN-RXN:NIL (DGDPKIN_RXN_p), EC 2.7.4.6
   ATP + dGDP => ADP + dGTP  (compartment p)

212. Apyrase (RXN_14217_p)
   dGTP + H2O => dGDP + H+ + Pi  (compartment p)

213. UDPREDUCT-RXN:NIL (UDPREDUCT_RXN_p), EC 1.17.4.1
   Reduced thioredoxin + UDP => dUDP + Oxidized thioredoxin + H2O  (compartment p)

214. DUDPKIN-RXN:NIL (DUDPKIN_RXN_p), EC 2.7.4.6
   ATP + dUDP => ADP + dUTP  (compartment p)

215. DUTP-PYROP-RXN:dUTP pyrophosphatase (DUTP_PYROP_RXN_p), EC 3.6.1.23
   dUTP + H2O => dUMP + PPi + H+  (compartment p)

216. HYPO HMBPP synthesis (HMBPP_synthesis_p)
   ATP + CTP + Glyceraldehyde3-phosphate + NADPH + 3 H+ + Pyruvate + 2 Reduced_ferredoxins => ADP + CARBON-DIOXIDE + CMP + HYDROXY-METHYL-BUTENYL-DIP + NADP + 2 Oxidized_ferredoxins + PPi + H2O  (compartment p)

217. RXN-13202:carbamoyl-phosphate synthetase I (RXN_13202_p), EC 6.3.4.16
   NH3 + 2 ATP + CARBON-DIOXIDE + H2O => 2 ADP + CARBAMOYL-P + 3 H+ + Pi  (compartment p)

218. ISPH2-RXN:NIL (ISPH2_RXN_p), EC 1.17.1.2
   HYDROXY-METHYL-BUTENYL-DIP + 2 H+ + 2 Reduced_ferredoxins => DELTA3-ISOPENTENYL-PP + 2 Oxidized_ferredoxins + H2O  (compartment p)

219. HYPO GGPP biosynthesis (GGPP_biosynthesis_p)
   prenyl diphosphate + 3 DELTA3-ISOPENTENYL-PP => GERANYLGERANYL-PP + 3 PPi  (compartment p)

220. HYPO phytol biosynthesis (Phytol_biosynthesis_p)
   GERANYLGERANYL-PP + 3 NADPH + 3 H+ + H2O => 3 NADP + Phytol + PPi  (compartment p)

221. HYPO Phytol -greater_than Phytenate (Phytol_degradation_p)
   2 NAD + Phytol + H2O => phytenate + 2 NADH + 3 H+  (compartment p)

222. RXN0-884:NIL (RXN0_884_p), EC 1.17.1.2
   HYDROXY-METHYL-BUTENYL-DIP + 2 H+ + 2 Reduced_ferredoxins => prenyl diphosphate + 2 Oxidized_ferredoxins + H2O  (compartment p)

223. HISTAMINOTRANS-RXN:Histidinol-phosphate aminotransferase (HISTAMINOTRANS_RXN_p), EC 2.6.1.9
   L-Glutamate + IMIDAZOLE-ACETOL-P => 2-KETOGLUTARATE + L-HISTIDINOL-P  (compartment p)

224. GLUTAMATE-SYNTHASE-NADH-RXN:NIL (GLUTAMATE_SYNTHASE_NADH_RXN_p), EC 1.4.1.14
   2-KETOGLUTARATE + L-Glutamine + NADH + H+ => 2 L-Glutamate + NAD  (compartment p)

225. PREPHENATE-TRANSAMINE-RXN:glutamate-prephenate aminotransferase (PREPHENATE_TRANSAMINE_RXN_p), EC 2.6.1.79
   L-Glutamate + Prephenate => 2-KETOGLUTARATE + L-arogenate  (compartment p)

226. PSERTRANSAM-RXN:Phosphoserine aminotransferase (PSERTRANSAM_RXN_p), EC 2.6.1.52
   3-P-HYDROXYPYRUVATE + L-Glutamate <=> 2-KETOGLUTARATE + 3-P-SERINE  (compartment p)

227. TYROSINE-AMINOTRANSFERASE-RXN:Aromatic amino acid transferase (TYROSINE_AMINOTRANSFERASE_RXN_p), EC 2.6.1.57
   L-Glutamate + P-HYDROXY-PHENYLPYRUVATE <=> 2-KETOGLUTARATE + L-Tyrosine  (compartment p)

228. RXN0-5114:NIL (RXN0_5114_p), EC 3.1.3.3
   3-P-SERINE + H2O => Pi + L-Serine  (compartment p)

229. RXN0-2382:NIL (RXN0_2382_p), EC 4.2.1.20
   indol + L-Serine => L-Tryptophan + H2O  (compartment p)

230. SERINE-O-ACETTRAN-RXN:Serine O-acetyltransferase (SERINE_O_ACETTRAN_RXN_p), EC 2.3.1.30
   ACETYL-COA + L-Serine => O-Acetyl-L-serine + CO-A  (compartment p)

231. ACSERLY-RXN:Cysteine synthase (ACSERLY_RXN_p), EC 2.5.1.47
   O-Acetyl-L-serine + H2S => Acetate + L-Cysteine + H+  (compartment p)

232. CYSPH-RXN:NIL (CYSPH_RXN_p), EC 2.5.1.-
   L-Cysteine + O-PHOSPHO-L-HOMOSERINE => L-CYSTATHIONINE + Pi  (compartment p)

233. CYSTATHIONINE-BETA-LYASE-RXN:Cystathionine β-lyase (CYSTATHIONINE_BETA_LYASE_RXN_p), EC 4.4.1.8
   L-CYSTATHIONINE + H2O => NH3 + HOMO-CYS + Pyruvate  (compartment p)

234. HOMOCYSMETB12-RXN:5-methyltetrahydrofolate--homocysteine S-methyltransferase (HOMOCYSMETB12_RXN_p), EC 2.1.1.13
   5-METHYL-THF + HOMO-CYS => L-Methionine + Tetrahydrofolate  (compartment p)

235. ACETOLACTSYN-RXN:Acetolactate synthase (ACETOLACTSYN_RXN_p), EC 2.2.1.6
   H+ + 2 Pyruvate => 2-ACETO-LACTATE + CARBON-DIOXIDE  (compartment p)

236. ACETOLACTREDUCTOISOM-RXN:Ketol-acid reductoisomerase (ACETOLACTREDUCTOISOM_RXN_p), EC 1.1.1.86
   2-ACETO-LACTATE + NADPH + H+ => DIOH_ISOVALERATE + NADP  (compartment p)

237. DIHYDROXYISOVALDEHYDRAT-RXN:Dihydroxy-acid dehydratase (DIHYDROXYISOVALDEHYDRAT_RXN_p), EC 4.2.1.9
   DIOH_ISOVALERATE => 2-KETO-ISOVALERATE + H2O  (compartment p)

238. ACETOOHBUTSYN-RXN:Acetolactate synthase (ACETOOHBUTSYN_RXN_p), EC 2.2.1.6
   2-OXOBUTANOATE + H+ + Pyruvate => 2-ACETO-2-HYDROXY-BUTYRATE + CARBON-DIOXIDE  (compartment p)

239. ACETOOHBUTREDUCTOISOM-RXN:Ketol-acid reductoisomerase (ACETOOHBUTREDUCTOISOM_RXN_p), EC 1.1.1.86
   2-ACETO-2-HYDROXY-BUTYRATE + NADPH + H+ => 1-KETO-2-METHYLVALERATE + NADP  (compartment p)

240. DIHYDROXYMETVALDEHYDRAT-RXN:Dihydroxy-acid dehydratase (DIHYDROXYMETVALDEHYDRAT_RXN_p), EC 4.2.1.9
   1-KETO-2-METHYLVALERATE => 2-KETO-3-METHYL-VALERATE + H2O  (compartment p)

241. PYRUVATEORTHOPHOSPHATE-DIKINASE-RXN:Pyruvate,phosphate dikinase (PYRUVATEORTHOPHOSPHATE_DIKINASE_RXN_p), EC 2.7.9.1
   ATP + Pyruvate + Pi => AMP + PHOSPHO-ENOL-PYRUVATE + PPi + H+  (compartment p)

242. DAHPSYN-RXN:2-dehydro-3-deoxyphosphoheptonate aldolase (DAHPSYN_RXN_p), EC 2.5.1.54
   ERYTHROSE-4P + PHOSPHO-ENOL-PYRUVATE + H2O => 3-DEOXY-D-ARABINO-HEPTULOSONATE-7-P + Pi  (compartment p)

243. 3-DEHYDROQUINATE-SYNTHASE-RXN:NIL (3_DEHYDROQUINATE_SYNTHASE_RXN_p), EC 4.2.3.4
   3-DEOXY-D-ARABINO-HEPTULOSONATE-7-P => 5-Dehydroquinate + Pi  (compartment p)

244. 3-DEHYDROQUINATE-DEHYDRATASE-RXN:NIL (3_DEHYDROQUINATE_DEHYDRATASE_RXN_p), EC 4.2.1.10
   5-Dehydroquinate => 3-DEHYDRO-SHIKIMATE + H+ + H2O  (compartment p)

245. SHIKIMATE-5-DEHYDROGENASE-RXN:Shikimate 5-dehydrogenase (SHIKIMATE_5_DEHYDROGENASE_RXN_p), EC 1.1.1.25
   3-DEHYDRO-SHIKIMATE + NADPH + 2 H+ => NADP + Shikimate  (compartment p)

246. SHIKIMATE-KINASE-RXN:shikimate-kinase (SHIKIMATE_KINASE_RXN_p), EC 2.7.1.71
   ATP + Shikimate => ADP + H+ + SHIKIMATE-5P  (compartment p)

247. PEPDEPHOS-RXN:Pyruvate kinase (PEPDEPHOS_RXN_p), EC 2.7.1.40
   ADP + PHOSPHO-ENOL-PYRUVATE + H+ => ATP + Pyruvate  (compartment p)

248. PYRUVDEH-RXN:NIL (PYRUVDEH_RXN_p), EC 1.2.1.-
   CO-A + NAD + Pyruvate => ACETYL-COA + CARBON-DIOXIDE + NADH  (compartment p)

249. RXN-15130:Cystathionine γ-lyase (RXN_15130_p), EC 4.4.1.1
   L-CYSTATHIONINE + H2O => 2-OXOBUTANOATE + NH3 + L-Cysteine  (compartment p)

250. CARBOXYCYCLOHEXADIENYL-DEHYDRATASE-RXN:Carboxycyclohexadienyl dehydratase (CARBOXYCYCLOHEXADIENYL_DEHYDRATASE_RXN_p), EC 4.2.1.91
   L-arogenate + H+ => CARBON-DIOXIDE + L-Phenylalanine + H2O  (compartment p)

251. RXN-5682:NIL (RXN_5682_p), EC 1.3.1.43
   L-arogenate + NADP => CARBON-DIOXIDE + NADPH + L-Tyrosine  (compartment p)

252. HISTIDPHOS-RXN:Histidinol-phosphatase (HISTIDPHOS_RXN_p), EC 3.1.3.15
   L-HISTIDINOL-P + H2O => L-Histidinol + Pi  (compartment p)

253. HISTOLDEHYD-RXN:Histidinol dehydrogenase (HISTOLDEHYD_RXN_p), EC 1.1.1.23
   L-Histidinol + NAD => L-Histidinal + NADH + H+  (compartment p)

254. HISTALDEHYD-RXN:Histidinol dehydrogenase (HISTALDEHYD_RXN_p), EC 1.1.1.23
   L-Histidinal + NAD + H2O => L-Histidine + NADH + 2 H+  (compartment p)

255. RXN-8001:NIL (RXN_8001_p), EC 1.1.1.23
   L-Histidinol + 2 NAD + H2O => L-Histidine + 2 NADH + 3 H+  (compartment p)

256. PRPPAMIDOTRANS-RXN:Amidophosphoribosyltransferase (PRPPAMIDOTRANS_RXN_p), EC 2.4.2.14
   L-Glutamine + PRPP + H2O => 5-P-BETA-D-RIBOSYL-AMINE + L-Glutamate + PPi  (compartment p)

257. MDA-FD-Ascorbate_p (MDA_Fd_Ascorbate_p)
   monodehydroascorbate radical + H+ + Reduced_ferredoxins => L-Ascorbate + Oxidized_ferredoxins  (compartment p)

258. L-ASCORBATE-PEROXIDASE-RXN:L-ascorbate peroxidase (L_ASCORBATE_PEROXIDASE_RXN_p), EC 1.11.1.11
   L-Ascorbate + HYDROGEN-PEROXIDE => L-DEHYDRO-ASCORBATE + 2 H2O  (compartment p)

259. 1.8.5.1-RXN:Glutathione dehydrogenase (ascorbate) (1.8.5.1_RXN_p)
   2 GSH + L-DEHYDRO-ASCORBATE => L-Ascorbate + OXIDIZED-GLUTATHIONE  (compartment p)

260. RXN-3521:NIL (RXN_3521_p), EC 1.11.1.11
   2 L-Ascorbate + HYDROGEN-PEROXIDE => 2 monodehydroascorbate radical + 2 H2O  (compartment p)

261. RXN-3522:NIL (RXN_3522_p), EC 1.6.5.4
   2 monodehydroascorbate radical + NADPH + H+ => 2 L-Ascorbate + NADP  (compartment p)

262. RXN-7984:NIL (RXN_7984_p), EC 1.10.99.3
   L-Ascorbate + violaxanthin => antheraxanthin + L-DEHYDRO-ASCORBATE + H2O  (compartment p)

263. RXN-7979:NIL (RXN_7979_p), EC 1.14.13.90
   antheraxanthin + OXYGEN-MOLECULE + 2 H+ + 2 Reduced_ferredoxins => violaxanthin + 2 Oxidized_ferredoxins + H2O  (compartment p)

264. RXN-7985:NIL (RXN_7985_p), EC 1.10.99.3
   L-Ascorbate + antheraxanthin => zeaxanthin + L-DEHYDRO-ASCORBATE + H2O  (compartment p)

265. RXN-7978:NIL (RXN_7978_p), EC 1.14.13.90
   zeaxanthin + OXYGEN-MOLECULE + 2 H+ + 2 Reduced_ferredoxins => antheraxanthin + 2 Oxidized_ferredoxins + H2O  (compartment p)

266. RXN-3523:NIL (RXN_3523_p)
   2 monodehydroascorbate radical => L-Ascorbate + L-DEHYDRO-ASCORBATE  (compartment p)

267. GLUTATHIONE-REDUCT-NADPH-RXN:Glutathione reductase (NADPH) (GLUTATHIONE_REDUCT_NADPH_RXN_p), EC 1.8.1.7
   NADPH + OXIDIZED-GLUTATHIONE + H+ => 2 GSH + NADP  (compartment p)

268. 1.8.4.9-RXN:Adenylyl-sulfate reductase (glutathione) (1.8.4.9_RXN_p)
   APS + 2 GSH => AMP + OXIDIZED-GLUTATHIONE + 2 H+ + Sulfite  (compartment p)

269. RXN-1223:UDP-sulfoquinovose synthase (RXN_1223_p), EC 3.13.1.1
   H+ + Sulfite + UDP_GLUCOSE => UDP-SULFOQUINOVOSE + H2O  (compartment p)

270. RXN-1224:UDP-sulfoquinovose synthase (RXN_1224_p), EC 2.4.1.-
   1,2-Diacyl-sn-glycerol + UDP-SULFOQUINOVOSE => H+ + SULFOQUINOVOSYLDIACYLGLYCEROL + UDP  (compartment p)

271. SULFITE-REDUCTASE-FERREDOXIN-RXN:Sulfite reductase (ferredoxin) (SULFITE_REDUCTASE_FERREDOXIN_RXN_p), EC 1.8.7.1
   8 H+ + 6 Reduced_ferredoxins + Sulfite => H2S + 6 Oxidized_ferredoxins + 3 H2O  (compartment p)

272. GLUTATHIONE-PEROXIDASE-RXN:NIL (GLUTATHIONE_PEROXIDASE_RXN_p), EC 1.11.1.9
   2 GSH + HYDROGEN-PEROXIDE => OXIDIZED-GLUTATHIONE + 2 H2O  (compartment p)

273. Mehler_Reaction_p
   OXYGEN-MOLECULE + Reduced_ferredoxins => Oxidized_ferredoxins + SUPER-OXIDE  (compartment p)

274. SUPEROX-DISMUT-RXN:Superoxide dismutase (SUPEROX_DISMUT_RXN_p), EC 1.15.1.1
   2 H+ + 2 SUPER-OXIDE => HYDROGEN-PEROXIDE + OXYGEN-MOLECULE  (compartment p)

275. NADPHoxp_tx
   NADPH + 0.5 OXYGEN-MOLECULE + H+ => NADP + H2O  (compartment p)

276. Octadecadienoyl-ACP desaturase (Octadecadienoyl_ACP_desaturase_p)
   OXYGEN-MOLECULE + Octadecadienoyl-ACP + 2 H+ + 2 Reduced_ferredoxins => Octadecatrienoyl-ACP + 2 Oxidized_ferredoxins + 2 H2O  (compartment p)

277. Octadecatrienoyl-ACP hydrolase (Octadecatrienoyl_ACP_hydrolase_p), EC 3.1.2.14
   Octadecatrienoyl-ACP + H2O => ACP + LINOLENIC_ACID + H+  (compartment p)

278. Oleoyl-ACP desaturase (Oleoyl_ACP_desaturase_p)
   OXYGEN-MOLECULE + Oleoyl-ACPs + 2 H+ + 2 Reduced_ferredoxins => Octadecadienoyl-ACP + 2 Oxidized_ferredoxins + 2 H2O  (compartment p)

279. Octadecadienoyl-ACP hydrolase (Octadecadienoyl_ACP_hydrolase_p), EC 3.1.2.14
   Octadecadienoyl-ACP + H2O => ACP + Octadecadienoate + H+  (compartment p)

280. RXN-7676:Chlorophyllide-a oxygenase (RXN_7676_p), EC 1.13.12.14
   CHLOROPHYLLIDE-A + NADPH + OXYGEN-MOLECULE + H+ => 7-hydroxychlorophyllide a + NADP + H2O  (compartment p)

281. RXN-7677:Chlorophyllide-a oxygenase (RXN_7677_p), EC 1.13.12.14
   7-hydroxychlorophyllide a + NADPH + OXYGEN-MOLECULE + H+ => chlorophyllide b + NADP + 2 H2O  (compartment p)

282. RXN-7674:NIL (RXN_7674_p), EC 2.5.1.-
   chlorophyllide b + PHYTYL-PYROPHOSPHATE + 2 H+ => CHLOROPHYLL-B + PPi  (compartment p)

283. RXN-7678:NIL (RXN_7678_NADP_p), EC 1.1.1.294
   CHLOROPHYLL-B + NADPH => 7-hydroxychlorophyll a + NADP  (compartment p)

284. RXN-7679:NIL (RXN_7679_p), EC 1.17.7.-
   7-hydroxychlorophyll a + 2 H+ + 2 Reduced_ferredoxins => CHLOROPHYLL-A + 2 Oxidized_ferredoxins + H2O  (compartment p)

285. RXN1F-66:NIL (RXN1F_66_p), EC 2.5.1.62
   CHLOROPHYLLIDE-A + PHYTYL-PYROPHOSPHATE + H+ <=> CHLOROPHYLL-A + PPi  (compartment p)

286. RXN-7678:NIL (RXN_7678_NAD_p), EC 1.1.1.294
   CHLOROPHYLL-B + NADH => 7-hydroxychlorophyll a + NAD  (compartment p)

287. RXN-7903:stearoyl-ACP desaturase (RXN_7903_p)
   OXYGEN-MOLECULE + 2 H+ + 2 Reduced_ferredoxins + Stearoyl-ACPs => Oleoyl-ACPs + 2 Oxidized_ferredoxins + 2 H2O  (compartment p)

288. 3.1.2.14-RXN:Oleoyl-ACP hydrolase (3.1.2.14_RXN_p)
   Oleoyl-ACPs + H2O => ACP + oleate + H+  (compartment p)

289. RXN-961:NIL (RXN_961_p), EC 4.1.1.-
   D-RIBULOSE-15-P2 + OXYGEN-MOLECULE => 2-phosphoglycolate + 3-Phosphoglycerate + 2 H+  (compartment p)

290. GPH-RXN:Phosphoglycolate phosphatase (GPH_RXN_p), EC 3.1.3.18
   2-phosphoglycolate + H2O => Glycolate + Pi  (compartment p)

291. PGLYCDEHYDROG-RXN:Phosphoglycerate dehydrogenase (PGLYCDEHYDROG_RXN_p), EC 1.1.1.95
   3-Phosphoglycerate + NAD <=> 3-P-HYDROXYPYRUVATE + NADH + H+  (compartment p)

292. PHOSGLYPHOS-RXN:Phosphoglycerate kinase (PHOSGLYPHOS_RXN_p), EC 2.7.2.3
   ATP + 3-Phosphoglycerate <=> ADP + 1,3-Bisphospho-D-glycerate  (compartment p)

293. 1.2.1.13-RXN:Glyceraldehyde-3-phosphate dehydrogenase (NADP+) (phosphorylating) (1.2.1.13_RXN_p)
   1,3-Bisphospho-D-glycerate + NADPH + H+ => Glyceraldehyde3-phosphate + NADP + Pi  (compartment p)

294. 1TRANSKETO-RXN:Transketolase (1TRANSKETO_RXN_p), EC 2.2.1.1
   D-SEDOHEPTULOSE-7-P + Glyceraldehyde3-phosphate <=> RIBOSE_5P + XYLULOSE-5-PHOSPHATE  (compartment p)

295. PRPPSYN-RXN:NIL (PRPPSYN_RXN_p), EC 2.7.6.1
   ATP + RIBOSE_5P => AMP + H+ + PRPP  (compartment p)

296. RIB5PISOM-RXN:Ribose 5-phosphate epimerase (RIB5PISOM_RXN_p), EC 5.3.1.6
   RIBOSE_5P <=> RIBULOSE-5P  (compartment p)

297. PHOSPHORIBULOKINASE-RXN:Phosphoribulokinase (PHOSPHORIBULOKINASE_RXN_p), EC 2.7.1.19
   ATP + RIBULOSE-5P => ADP + D-RIBULOSE-15-P2 + H+  (compartment p)

298. RIBULP3EPIM-RXN:ribulose phosphate 3-epimerase (RIBULP3EPIM_RXN_p), EC 5.1.3.1
   RIBULOSE-5P <=> XYLULOSE-5-PHOSPHATE  (compartment p)

299. 2TRANSKETO-RXN:Transketolase (2TRANSKETO_RXN_p), EC 2.2.1.1
   ERYTHROSE-4P + XYLULOSE-5-PHOSPHATE <=> FRUCTOSE-6P + Glyceraldehyde3-phosphate  (compartment p)

300. 6PFRUCTPHOS-RXN:NIL (6PFRUCTPHOS_RXN_p), EC 2.7.1.11
   ATP + FRUCTOSE-6P => ADP + FRUCTOSE-16-DIPHOSPHATE + H+  (compartment p)

301. F16ALDOLASE-RXN:Fructose-bisphosphate aldolase (F16ALDOLASE_RXN_p), EC 4.1.2.13
   FRUCTOSE-16-DIPHOSPHATE <=> DIHYDROXY-ACETONE-PHOSPHATE + Glyceraldehyde3-phosphate  (compartment p)

302. SEDOBISALDOL-RXN:NIL (SEDOBISALDOL_RXN_p), EC 4.1.2.-
   DIHYDROXY-ACETONE-PHOSPHATE + ERYTHROSE-4P => D-SEDOHEPTULOSE-1-7-P2  (compartment p)

303. SEDOHEPTULOSE-BISPHOSPHATASE-RXN:Sedoheptulose-bisphosphatase (SEDOHEPTULOSE_BISPHOSPHATASE_RXN_p), EC 3.1.3.37
   D-SEDOHEPTULOSE-1-7-P2 + H2O => D-SEDOHEPTULOSE-7-P + Pi  (compartment p)

304. TRANSALDOL-RXN:Transaldolase (TRANSALDOL_RXN_p), EC 2.2.1.2
   D-SEDOHEPTULOSE-7-P + Glyceraldehyde3-phosphate <=> ERYTHROSE-4P + FRUCTOSE-6P  (compartment p)

305. PGLUCISOM-RXN:Glucose-6-phosphate isomerase (PGLUCISOM_RXN_p), EC 5.3.1.9
   GLC-6-P <=> FRUCTOSE-6P  (compartment p)

306. TRIOSEPISOMERIZATION-RXN:Triosephosphate isomerase (TRIOSEPISOMERIZATION_RXN_p), EC 5.3.1.1
   Glyceraldehyde3-phosphate <=> DIHYDROXY-ACETONE-PHOSPHATE  (compartment p)

307. GAPOXNPHOSPHN-RXN:Glyceraldehyde 3-phosphate dehydrogenase (phosphorylating) (GAPOXNPHOSPHN_RXN_p), EC 1.2.1.12
   Glyceraldehyde3-phosphate + NAD + Pi <=> 1,3-Bisphospho-D-glycerate + NADH + H+  (compartment p)

308. RXN0-2381:NIL (RXN0_2381_p), EC 4.1.2.-
   INDOLE-3-GLYCEROL-P <=> Glyceraldehyde3-phosphate + indol  (compartment p)

309. F16BDEPHOS-RXN:Fructose-bisphosphatase (F16BDEPHOS_RXN_p), EC 3.1.3.11
   FRUCTOSE-16-DIPHOSPHATE + H2O => FRUCTOSE-6P + Pi  (compartment p)

310. hexadecadienoate ACP desaturase (hexadecadienoate_ACP_desaturase_p)
   OXYGEN-MOLECULE + 2 H+ + 2 Reduced_ferredoxins + hexadecadienoate ACP => 2 Oxidized_ferredoxins + 2 H2O + hexadecatrienoate ACP  (compartment p)

311. hexadecatrienoate biosynthesis (hexadecatrienoate_biosynthesis_p), EC 3.1.2.14
   H2O + hexadecatrienoate ACP => ACP + (7Z,10Z,13Z)-hexadeca-7,10,13-trienoate + H+  (compartment p)

312. palmitoleoyl-ACP desaturase (palmitoleoyl_ACP_desaturase_p)
   OXYGEN-MOLECULE + 2 H+ + Palmitoleoyl-ACP + 2 Reduced_ferredoxins => 2 Oxidized_ferredoxins + 2 H2O + hexadecadienoate ACP  (compartment p)

313. hexadecadienoate biosynthesis (hexadecadienoate_biosynthesis_p), EC 3.1.2.14
   H2O + hexadecadienoate ACP => ACP + (9Z,12E)-hexadeca-9,12-dienoate + H+  (compartment p)

314. palmitoyl-ACP desaturase (palmitoyl_ACP_desaturase_p)
   OXYGEN-MOLECULE + 2 H+ + Palmitoyl_ACPs + 2 Reduced_ferredoxins => 2 Oxidized_ferredoxins + Palmitoleoyl-ACP + 2 H2O  (compartment p)

315. hexadecenoate_biosynthesis_p, EC 3.1.2.14
   Palmitoleoyl-ACP + H2O => ACP + palmitoleate + H+  (compartment p)

316. RXN1G-445:3-ketoacyl-[acp] synthase (RXN1G_445_p), EC 2.3.1.41
   Arachidoyl-ACPs + MALONYL-COA + H+ => 3-oxo-behenoyl-ACPs + CARBON-DIOXIDE + CO-A  (compartment p)

317. RXN1G-469:3-oxoacyl-[acyl-carrier-protein] reductase (RXN1G_469_p), EC 1.1.1.100
   3-oxo-behenoyl-ACPs + NADPH + H+ => NADP + R-3-hydroxybehenoyl-ACPs  (compartment p)

318. RXN1G-363:3-hydroxyacyl-[acyl-carrier-protein] dehydratase (RXN1G_363_p), EC 4.2.1.59
   R-3-hydroxybehenoyl-ACPs => H2O + trans-delta2-behenoyl-ACPs  (compartment p)

319. RXN1G-488:Trans-delta-2-behenoyl ACP reductase [NADH] (RXN1G_488_p), EC 1.3.1.9
   NADH + H+ + trans-delta2-behenoyl-ACPs => Behenoyl-ACPs + NAD  (compartment p)

320. docosanoate biosynthesis (docosanoate_biosynthesis_p), EC 3.1.2.14
   Behenoyl-ACPs + H2O => ACP + DOCOSANOATE + H+  (compartment p)

321. arachidate biosynthesis (arachidate_biosynthesis_p), EC 3.1.2.14
   Arachidoyl-ACPs + H2O => ACP + ARACHIDIC_ACID + H+  (compartment p)

322. RXN-9548:stearoyl ACP hydrolase (RXN_9548_p), EC 3.1.2.14
   Stearoyl-ACPs + H2O => ACP + H+ + STEARIC-ACID  (compartment p)

323. PREPHENATE_DEHYDROGENASE_NADP_RXN_p
   NADP + Prephenate => CARBON-DIOXIDE + NADPH + P-HYDROXY-PHENYLPYRUVATE  (compartment p)

324. RXN-12002 (RXN_12002_p)
   ATP + UMP => ADP + UDP  (compartment p)

325. IMIDPHOSDEHYD-RXN:Imidazoleglycerol-phosphate dehydratase (IMIDPHOSDEHYD_RXN_p), EC 4.2.1.19
   D-ERYTHRO-IMIDAZOLE-GLYCEROL-P => IMIDAZOLE-ACETOL-P + H2O  (compartment p)

326. MALATE-DEHYDROGENASE-NADP-RXN (MALATE_DEHYDROGENASE_NADP_RXN_p)
   NADPH + OXALACETIC_ACID + H+ => L-Malate + NADP  (compartment p)

327. MALATE-DEH-RXN:Malate dehydrogenase (MALATE_DEH_RXN_p), EC 1.1.1.37
   L-Malate + NAD <=> NADH + OXALACETIC_ACID + H+  (compartment p)

328. MALIC-NADP-RXN:Malate dehydrogenase (oxaloacetate decarboxylating) (NADP+) (MALIC_NADP_RXN_p), EC 1.1.1.40
   L-Malate + NADP => CARBON-DIOXIDE + NADPH + Pyruvate  (compartment p)

329. DIAMINOPIMEPIM-RXN:Diaminopimelate epimerase (DIAMINOPIMEPIM_RXN_p), EC 5.1.1.7
   LL-DIAMINOPIMELATE => MESO-DIAMINOPIMELATE  (compartment p)

330. DIAMINOPIMDECARB-RXN:Diaminopimelate decarboxylase (DIAMINOPIMDECARB_RXN_p), EC 4.1.1.20
   MESO-DIAMINOPIMELATE + H+ => CARBON-DIOXIDE + L-Lysine  (compartment p)

331. DIHYDROPICRED-RXN:Dihydrodipicolinate reductase (DIHYDROPICRED_RXN_NAD_p), EC 1.3.1.26
   2-3-DIHYDRODIPICOLINATE + NADH + H+ => DELTA1-PIPERIDEINE-2-6-DICARBOXYLATE + NAD  (compartment p)

332. HOMOSERDEHYDROG-RXN:Homoserine dehydrogenase (HOMOSERDEHYDROG_RXN_NADP_p), EC 1.1.1.3
   L-ASPARTATE-SEMIALDEHYDE + NADPH + H+ => HOMO-SER + NADP  (compartment p)

333. HOMOSERKIN-RXN:Homoserine kinase (HOMOSERKIN_RXN_p), EC 2.7.1.39
   ATP + HOMO-SER => ADP + O-PHOSPHO-L-HOMOSERINE + H+  (compartment p)

334. THRESYN-RXN:Threonine synthase (THRESYN_RXN_p), EC 4.2.3.1
   O-PHOSPHO-L-HOMOSERINE + H2O => Pi + L-Threonine  (compartment p)

335. THREDEHYD-RXN:Threonine dehydratase (THREDEHYD_RXN_p), EC 4.3.1.19
   L-Threonine => 2-OXOBUTANOATE + NH3  (compartment p)

336. HOMOSERDEHYDROG-RXN:Homoserine dehydrogenase (HOMOSERDEHYDROG_RXN_NAD_p), EC 1.1.1.3
   L-ASPARTATE-SEMIALDEHYDE + NADH + H+ => HOMO-SER + NAD  (compartment p)

337. ATPase_tx
   ATP + H2O => ADP + H+ + Pi  (cytosol)

338. DSERDEAM-RXN:D-serine ammonia-lyase (DSERDEAM_RXN_c), EC 4.3.1.18
   L-Serine => NH3 + Pyruvate  (cytosol)

339. DTMPKI-RXN:Thymidylate kinase (DTMPKI_RXN_c), EC 2.7.4.9
   ATP + dTMP => ADP + dTDP  (cytosol)

340. DTDPKIN-RXN:NIL (DTDPKIN_RXN_c), EC 2.7.4.6
   ATP + dTDP => ADP + dTTP  (cytosol)

341. 3.6.1.39-thymidine-triphosphatase (Apyrase) (THYMIDINE_TRIPHOSPHATASE_RXN_c)
   dTTP + H2O => dTDP + H+ + Pi  (cytosol)

342. FORMYLTHFDEFORMYL-RXN:Formyltetrahydrofolate deformylase (FORMYLTHFDEFORMYL_RXN_p), EC 3.5.1.10
   10-FORMYL-THF + H2O => Formate + H+ + Tetrahydrofolate  (compartment p)

343. 1.2.1.2-RXN:NIL (1.2.1.2_RXN_p)
   Formate + NAD => CARBON-DIOXIDE + NADH  (compartment p)

344. FUMHYDR-RXN:Fumarate hydratase (FUMHYDR_RXN_m), EC 4.2.1.2
   Fumarate + H2O <=> L-Malate  (mitochondrion)

345. MALIC-NAD-RXN:Malate dehydrogenase (oxaloacetate decarboxylating) (1.1.1.39_RXN_m), EC 1.1.1.38
   L-Malate + NAD => CARBON-DIOXIDE + NADH + Pyruvate  (mitochondrion)

346. GDPKIN-RXN:NIL (GDPKIN_RXN_c), EC 2.7.4.6
   ATP + GDP <=> ADP + GTP  (cytosol)

347. GDPKIN-RXN:NIL (GDPKIN_RXN_m), EC 2.7.4.6
   ATP + GDP <=> ADP + GTP  (mitochondrion)

348. GDPKIN-RXN:NIL (GDPKIN_RXN_p), EC 2.7.4.6
   ATP + GDP <=> ADP + GTP  (compartment p)

349. GLUTACONYL-COA-DECARBOXYLASE-RXN (GLUTACONYL_COA_DECARBOXYLASE_RXN_x)
   GLUTACONYL-COA + H+ => CARBON-DIOXIDE + CROTONYL-COA  (compartment x)

350. ISOCITDEH-RXN:Isocitrate dehydrogenase (NADP+) (ISOCITDEH_RXN_x), EC 1.1.1.42
   NADP + THREO-DS-ISO-CITRATE <=> 2-KETOGLUTARATE + CARBON-DIOXIDE + NADPH  (compartment x)

351. ALANINE-AMINOTRANSFERASE-RXN:Alanine aminotransferase (ALANINE_AMINOTRANSFERASE_RXN_x), EC 2.6.1.2
   2-KETOGLUTARATE + L-ALPHA-ALANINE <=> L-Glutamate + Pyruvate  (compartment x)

352. ASPAMINOTRANS-RXN:Aspartate aminotransferase (ASPAMINOTRANS_RXN_x), EC 2.6.1.1
   2-KETOGLUTARATE + L-ASPARTATE <=> L-Glutamate + OXALACETIC_ACID  (compartment x)

353. GLYCINE-AMINOTRANSFERASE-RXN:Glycine aminotransferase (GLYCINE_AMINOTRANSFERASE_RXN_x), EC 2.6.1.4
   L-Glutamate + Glyoxalate <=> 2-KETOGLUTARATE + Glycine  (compartment x)